One subsystem of blankName (saracardoso/Metabolic_Models), a genome-scale metabolic model of Homo sapiens: 84 reactions and 69 genes.

- dolichyl-phosphate-D-mannose + G00006 -> dolichyl-phosphate + G10595 + H+ in the endoplasmic reticulum. MAR07274 (EC 2.4.1.258), encoded by ALG3.
- dolichyl-phosphate + H2O -> dolichol + Pi in the endoplasmic reticulum. MAR07261 (EC 2.4.1.256), encoded by ALG10. Closed in the default model.
- dolichol [endoplasmic reticulum] -> dolichol [cytosol]. Dolichol Diffusion, Human (Uterus) (EC 3.6.1.43), no gene assigned. Closed in the default model.
- CTP + dolichol -> CDP + dolichyl-phosphate + H+ in the cytosol. MAR07263 (EC 2.7.1.108), encoded by DOLK. Closed in the default model.
- dolichyl-phosphate + UDP-N-acetylglucosamine -> N-acetyl-D-glucosaminyldiphosphodolichol + UMP in the cytosol. MAR07264 (EC 2.7.8.15), encoded by DPAGT1.
- N-acetyl-D-glucosaminyldiphosphodolichol + UDP-N-acetylglucosamine -> H+ + N,N-chitobiosyldiphosphodolichol + UDP in the cytosol. MAR07265 (EC 2.4.1.141), encoded by ALG13 or ALG14.
- GDP-mannose + N,N-chitobiosyldiphosphodolichol -> beta-D-mannosyldiacetylchitobiosyldiphosphodolichol + GDP + H+ in the cytosol. MAR07266 (EC 2.4.1.142), encoded by ALG1.
- beta-D-mannosyldiacetylchitobiosyldiphosphodolichol + GDP-mannose -> alpha-D-mannosyl-beta-D-mannosyl-diacetylchitobiosyldiphosphodolichol + GDP + H+ in the cytosol. MAR07267 (EC 2.4.1.132), encoded by ALG2.
- alpha-D-mannosyl-beta-D-mannosyl-diacetylchitobiosyldiphosphodolichol + GDP-mannose -> G00005 + GDP + H+ in the cytosol. MAR07268 (EC 2.4.1.257), encoded by ALG2.
- G00005 + GDP-mannose -> G10526 + GDP + H+ in the cytosol. MAR07269 (EC 2.4.1.131), encoded by ALG11.
- G10526 + GDP-mannose -> G00006 + GDP + H+ in the cytosol. MAR07270 (EC 2.4.1.131), encoded by ALG11.
- dolichyl-phosphate + GDP-mannose -> dolichyl-phosphate-D-mannose + GDP in the cytosol. MAR07271 (EC 2.4.1.83), encoded by (DPM1 and DPM2 and DPM3) or ALG12.
- dolichyl-phosphate + UDP-glucose -> UDP + dolichyl-D-glucosyl-phosphate in the cytosol. UDPglucose:Dolichyl-Phosphate Beta-D-Glucosyltransferase (Liver) (EC 2.4.1.117), encoded by ALG5. PMID 8280060.
- dolichyl-D-glucosyl-phosphate [cytosol] -> dolichyl-D-glucosyl-phosphate [endoplasmic reticulum]. Dolichyl Beta-D-Glucosyl Phosphate Flippase (Liver), no gene assigned. PMID 12137737.
- dolichyl-D-glucosyl-phosphate + G00007 -> dolichyl-phosphate + G10598 + H+ in the endoplasmic reticulum. MAR07279 (EC 2.4.1.267), encoded by ALG6.
- dolichyl-phosphate + UDP-glucose -> dolichyl-D-glucosyl-phosphate + UDP in the endoplasmic reticulum. MAR07278 (EC 2.4.1.117), encoded by ALG5.
- dolichyl-D-glucosyl-phosphate + G10598 -> dolichyl-phosphate + G10599 + H+ in the endoplasmic reticulum. MAR07280 (EC 2.4.1.265), encoded by ALG8.
- dolichyl-D-glucosyl-phosphate + G10599 -> (Glc)3 (GlcNAc)2 (Man)9 (PP-Dol)1 + dolichyl-phosphate + H+ in the endoplasmic reticulum. MAR07281 (EC 2.4.1.256), encoded by ALG10 or ALG10B or ALG8.
- (Glc)3 (GlcNAc)2 (Man)9 (PP-Dol)1 + [protein]-L-asparagine -> (alpha-D-Glucosyl)3-(alpha-D-mannosyl)8-beta-D-mannosyl-diacetylchitobiosyl-L-asparagine (protein) + dolichyl-diphosphate + H+ in the endoplasmic reticulum. MAR07285 (EC 2.4.99.18), encoded by (RPN2 and DAD1 and STT3A and RPN1 and DDOST) or (TUSC3 and RPN2 and DAD1 and STT3B and RPN1 and DDOST).
- (alpha-D-Glucosyl)3-(alpha-D-mannosyl)8-beta-D-mannosyl-diacetylchitobiosyl-L-asparagine (protein) + H2O -> (alpha-D-Glucosyl)2-(alpha-D-mannosyl)8-beta-D-mannosyl-diacetylchitobiosyl-L-asparagine (protein) + glucose in the endoplasmic reticulum. MAR07286 (EC 3.2.1.106), encoded by MOGS.
- (alpha-D-Glucosyl)2-(alpha-D-mannosyl)8-beta-D-mannosyl-diacetylchitobiosyl-L-asparagine (protein) + H2O -> (alpha-D-Glucosyl)-(alpha-D-mannosyl)8-beta-D-mannosyl-diacetylchitobiosyl-L-asparagine (protein) + glucose in the endoplasmic reticulum. MAR07287 (EC 3.2.1.84), encoded by GANAB. Closed in the default model.
- (alpha-D-Glucosyl)-(alpha-D-mannosyl)8-beta-D-mannosyl-diacetylchitobiosyl-L-asparagine (protein) + H2O -> glucosyl-(alpha-D-mannosyl)7-beta-D-mannosyl-diacetylchitobiosyl-L-asparagine, isoform C (protein) + mannose in the endoplasmic reticulum. MAR07288, no gene assigned. Closed in the default model.
- glucosyl-(alpha-D-mannosyl)7-beta-D-mannosyl-diacetylchitobiosyl-L-asparagine, isoform C (protein) + H2O -> glucosyl-(alpha-D-mannosyl)6-beta-D-mannosyl-diacetylchitobiosyl-L-asparagine (protein) + mannose in the endoplasmic reticulum. MAR07291 (EC 3.2.1.113), encoded by MAN1A1 or MAN1C1 or MAN1B1 or MAN1A2. Closed in the default model.
- (alpha-D-Glucosyl)-(alpha-D-mannosyl)8-beta-D-mannosyl-diacetylchitobiosyl-L-asparagine (protein) + H2O -> glucosyl-(alpha-D-mannosyl)7-beta-D-mannosyl-diacetylchitobiosyl-L-asparagine, isoform B (protein) + mannose in the endoplasmic reticulum. MAR07289 (EC 3.2.1.113), encoded by MAN1A1 or MAN1C1 or MAN1B1 or MAN1A2. Closed in the default model.
- glucosyl-(alpha-D-mannosyl)7-beta-D-mannosyl-diacetylchitobiosyl-L-asparagine, isoform B (protein) + H2O -> glucosyl-(alpha-D-mannosyl)6-beta-D-mannosyl-diacetylchitobiosyl-L-asparagine (protein) + mannose in the endoplasmic reticulum. MAR07292, no gene assigned. Closed in the default model.
- (alpha-D-Glucosyl)-(alpha-D-mannosyl)8-beta-D-mannosyl-diacetylchitobiosyl-L-asparagine (protein) + H2O -> (alpha-D-mannosyl)8-beta-D-mannosyl-diacetylchitobiosyl-L-asparagine (protein) + glucose in the endoplasmic reticulum. MAR07290, no gene assigned. Closed in the default model.
- (alpha-D-mannosyl)8-beta-D-mannosyl-diacetylchitobiosyl-L-asparagine (protein) + H2O -> (alpha-D-mannosyl)7-beta-D-mannosyl-diacetylchitobiosyl-L-asparagine, isoform B (protein) + mannose in the endoplasmic reticulum. MAR07293 (EC 3.2.1.113), encoded by MAN1A1 or MAN1C1 or MAN1B1 or MAN1A2. Closed in the default model.
- dolichyl-diphosphate + H2O -> dolichyl-phosphate + H+ + Pi in the endoplasmic reticulum. MAR08691, encoded by DOLPP1.
- dolichyl-D-glucosyl-phosphate + H2O -> dolichyl-phosphate + glucose + H+ in the endoplasmic reticulum. MAR08692, no gene assigned. Closed in the default model.
- dolichyl-phosphate-D-mannose + G10595 -> dolichyl-phosphate + G10596 + H+ in the endoplasmic reticulum. MAR07275 (EC 2.4.1.259), encoded by (DPM1 and DPM2 and DPM3) or ALG9.
- dolichyl-phosphate-D-mannose + G10596 -> dolichyl-phosphate + G10597 + H+ in the endoplasmic reticulum. MAR07276 (EC 2.4.1.260), encoded by ALG12 or ALG3.
- dolichyl-phosphate-D-mannose + G10597 -> dolichyl-phosphate + G00007 + H+ in the endoplasmic reticulum. MAR07277 (EC 2.4.1.261), encoded by ALG9.
- (alpha-D-Glucosyl)3-(alpha-D-mannosyl)8-beta-D-mannosyl-diacetylchitobiosyl-L-asparagine (protein) + 4 H2O -> (alpha-D-mannosyl)7-beta-D-mannosyl-diacetylchitobiosyl-L-asparagine, isoform A (protein) + 3 glucose + mannose in the Golgi apparatus. MAR07301, no gene assigned. Closed in the default model.
- (alpha-D-mannosyl)7-beta-D-mannosyl-diacetylchitobiosyl-L-asparagine, isoform A (protein) + H2O -> (alpha-D-mannosyl)6-beta-D-mannosyl-diacetylchitobiosyl-L-asparagine (protein) (A) + mannose in the Golgi apparatus. MAR07310 (EC 3.2.1.113), encoded by MAN1A1 or MAN1C1 or MAN1B1 or MAN1A2.
- (alpha-D-mannosyl)6-beta-D-mannosyl-diacetylchitobiosyl-L-asparagine (protein) (A) + H2O -> (alpha-D-mannosyl)5-beta-D-mannosyl-diacetylchitobiosyl-L-asparagine (protein) (C) + mannose in the Golgi apparatus. MAR07315 (EC 3.2.1.113), encoded by MAN1A1 or MAN1C1 or MAN1B1 or MAN1A2.
- (alpha-D-mannosyl)5-beta-D-mannosyl-diacetylchitobiosyl-L-asparagine (protein) (C) + H2O -> (alpha-D-mannosyl)4-beta-D-mannosyl-diacetylchitobiosyl-L-asparagine (protein) + mannose in the Golgi apparatus. MAR07320 (EC 3.2.1.113), encoded by MAN1A1 or MAN1C1 or MAN1B1 or MAN1A2.
- (alpha-D-mannosyl)4-beta-D-mannosyl-diacetylchitobiosyl-L-asparagine (protein) + UDP-N-acetylglucosamine -> H+ + nm4masn + UDP in the Golgi apparatus. MAR07323 (EC 2.4.1.101), encoded by MGAT1.
- 2 H2O + nm4masn -> 2 mannose + nm2masn in the Golgi apparatus. MAR07324 (EC 3.2.1.114), encoded by MAN2A1 or MAN2A2.
- nm2masn + UDP-N-acetylglucosamine -> H+ + n2m2masn + UDP in the Golgi apparatus. MAR07325 (EC 2.4.1.143), encoded by MGAT2.
- n2m2masn + UDP-N-acetylglucosamine -> H+ + n2m2nmasn + UDP in the Golgi apparatus. MAR07326 (EC 2.4.1.144), encoded by MGAT3.
- n2m2masn + UDP-N-acetylglucosamine -> G00020 + H+ + UDP in the Golgi apparatus. MAR07327 (EC 2.4.1.145), encoded by MGAT4A or MGAT4B or MGAT4C.
- G00020 + UDP-N-acetylglucosamine -> G00021 + H+ + UDP in the Golgi apparatus. MAR07328 (EC 2.4.1.155), encoded by MGAT5.
- G00021 + UDP-N-acetylglucosamine -> G00022 + H+ + UDP in the Golgi apparatus. MAR07329 (EC 2.4.1.201), encoded by MGAT4C. PMID 10570912.
- GDP-L-fucose + n2m2masn -> fn2m2masn + GDP + H+ in the Golgi apparatus. MAR07332 (EC 2.4.1.68), encoded by FUT8. Closed in the default model.
- fn2m2masn + 2 UDP-galactose -> 2 H+ + l2fn2m2masn + 2 UDP in the Golgi apparatus. MAR07333 (EC 2.4.1.38), encoded by B4GALT1 or B4GALT2 or B4GALT5 or B4GALT3. Closed in the default model.
- 2 CMP-N-acetylneuraminate + l2fn2m2masn -> 2 CMP + 2 H+ + PA6 in the Golgi apparatus. MAR07334 (EC 2.4.99.1), encoded by ST6GAL1 or ST6GAL2. Closed in the default model.
- n2m2masn + UDP-N-acetylglucosamine -> H+ + n3m2masn + UDP in the Golgi apparatus. MAR08693 (EC 2.4.1.145), encoded by MGAT4A or MGAT4B or MGAT4C.
- n3m2masn + UDP-N-acetylglucosamine -> H+ + n4m2masn + UDP in the Golgi apparatus. MAR08694 (EC 2.4.1.155), encoded by MGAT5.
- n4m2masn + UDP-N-acetylglucosamine -> H+ + n5m2masn + UDP in the Golgi apparatus. MAR08695, no gene assigned.
- (alpha-D-mannosyl)7-beta-D-mannosyl-diacetylchitobiosyl-L-asparagine, isoform A (protein) + H2O -> (alpha-D-mannosyl)6-beta-D-mannosyl-diacetylchitobiosyl-L-asparagine (protein) (C) + mannose in the Golgi apparatus. MAR07313 (EC 3.2.1.113), encoded by MAN1A1 or MAN1C1 or MAN1B1 or MAN1A2. Closed in the default model.
- (alpha-D-mannosyl)6-beta-D-mannosyl-diacetylchitobiosyl-L-asparagine (protein) (C) + H2O -> (alpha-D-mannosyl)5-beta-D-mannosyl-diacetylchitobiosyl-L-asparagine (protein) (C) + mannose in the Golgi apparatus. MAR07319 (EC 3.2.1.113), encoded by MAN1A1 or MAN1C1 or MAN1B1 or MAN1A2. Closed in the default model.
- (alpha-D-Glucosyl)2-(alpha-D-mannosyl)8-beta-D-mannosyl-diacetylchitobiosyl-L-asparagine (protein) + 3 H2O -> (alpha-D-mannosyl)7-beta-D-mannosyl-diacetylchitobiosyl-L-asparagine, isoform A (protein) + 2 glucose + mannose in the Golgi apparatus. MAR07302, no gene assigned.
- (alpha-D-Glucosyl)-(alpha-D-mannosyl)8-beta-D-mannosyl-diacetylchitobiosyl-L-asparagine (protein) + 2 H2O -> (alpha-D-mannosyl)7-beta-D-mannosyl-diacetylchitobiosyl-L-asparagine, isoform A (protein) + glucose + mannose in the Golgi apparatus. MAR07303, no gene assigned. Closed in the default model.
- glucosyl-(alpha-D-mannosyl)7-beta-D-mannosyl-diacetylchitobiosyl-L-asparagine, isoform C (protein) + 2 H2O -> (alpha-D-mannosyl)6-beta-D-mannosyl-diacetylchitobiosyl-L-asparagine (protein) (C) + glucose + mannose in the Golgi apparatus. MAR07304, no gene assigned. Closed in the default model.
- glucosyl-(alpha-D-mannosyl)7-beta-D-mannosyl-diacetylchitobiosyl-L-asparagine, isoform B (protein) + 2 H2O -> (alpha-D-mannosyl)6-beta-D-mannosyl-diacetylchitobiosyl-L-asparagine (protein) (B2) + glucose + mannose in the Golgi apparatus. MAR07305, no gene assigned. Closed in the default model.
- (alpha-D-mannosyl)6-beta-D-mannosyl-diacetylchitobiosyl-L-asparagine (protein) (B2) + H2O -> (alpha-D-mannosyl)5-beta-D-mannosyl-diacetylchitobiosyl-L-asparagine (protein) (B1) + mannose in the Golgi apparatus. MAR07317 (EC 3.2.1.113), encoded by MAN1A1 or MAN1C1 or MAN1B1 or MAN1A2. Closed in the default model.
- (alpha-D-mannosyl)5-beta-D-mannosyl-diacetylchitobiosyl-L-asparagine (protein) (B1) + H2O -> (alpha-D-mannosyl)4-beta-D-mannosyl-diacetylchitobiosyl-L-asparagine (protein) + mannose in the Golgi apparatus. MAR07321 (EC 3.2.1.113), encoded by MAN1A1 or MAN1C1 or MAN1B1 or MAN1A2. Closed in the default model.
- (alpha-D-mannosyl)6-beta-D-mannosyl-diacetylchitobiosyl-L-asparagine (protein) (B2) + H2O -> (alpha-D-mannosyl)5-beta-D-mannosyl-diacetylchitobiosyl-L-asparagine (protein) (B2) + mannose in the Golgi apparatus. MAR07318 (EC 3.2.1.113), encoded by MAN1A1 or MAN1C1 or MAN1B1 or MAN1A2. Closed in the default model.
- (alpha-D-mannosyl)5-beta-D-mannosyl-diacetylchitobiosyl-L-asparagine (protein) (B2) + H2O -> (alpha-D-mannosyl)4-beta-D-mannosyl-diacetylchitobiosyl-L-asparagine (protein) + mannose in the Golgi apparatus. MAR07322 (EC 3.2.1.113), encoded by MAN1A1 or MAN1C1 or MAN1B1 or MAN1A2. Closed in the default model.
- glucosyl-(alpha-D-mannosyl)6-beta-D-mannosyl-diacetylchitobiosyl-L-asparagine (protein) + 2 H2O -> (alpha-D-mannosyl)5-beta-D-mannosyl-diacetylchitobiosyl-L-asparagine (protein) (B1) + glucose + mannose in the Golgi apparatus. MAR07306, no gene assigned. Closed in the default model.
- (alpha-D-mannosyl)8-beta-D-mannosyl-diacetylchitobiosyl-L-asparagine (protein) + H2O -> (alpha-D-mannosyl)7-beta-D-mannosyl-diacetylchitobiosyl-L-asparagine, isoform A (protein) + mannose in the Golgi apparatus. MAR07308 (EC 3.2.1.113), encoded by MAN1A1 or MAN1C1 or MAN1B1 or MAN1A2. Closed in the default model.
- (alpha-D-mannosyl)8-beta-D-mannosyl-diacetylchitobiosyl-L-asparagine (protein) + H2O -> (alpha-D-mannosyl)7-beta-D-mannosyl-diacetylchitobiosyl-L-asparagine, isoform C (protein) + mannose in the Golgi apparatus. MAR07309 (EC 3.2.1.113), encoded by MAN1A1 or MAN1C1 or MAN1B1 or MAN1A2. Closed in the default model.
- (alpha-D-mannosyl)7-beta-D-mannosyl-diacetylchitobiosyl-L-asparagine, isoform C (protein) + H2O -> (alpha-D-mannosyl)6-beta-D-mannosyl-diacetylchitobiosyl-L-asparagine (protein) (C) + mannose in the Golgi apparatus. MAR07314 (EC 3.2.1.113), encoded by MAN1A1 or MAN1C1 or MAN1B1 or MAN1A2. Closed in the default model.
- (alpha-D-mannosyl)7-beta-D-mannosyl-diacetylchitobiosyl-L-asparagine, isoform B (protein) + H2O -> (alpha-D-mannosyl)6-beta-D-mannosyl-diacetylchitobiosyl-L-asparagine (protein) (B1) + mannose in the Golgi apparatus. MAR07311 (EC 3.2.1.113), encoded by MAN1A1 or MAN1C1 or MAN1B1 or MAN1A2. Closed in the default model.
- (alpha-D-mannosyl)6-beta-D-mannosyl-diacetylchitobiosyl-L-asparagine (protein) (B1) + H2O -> (alpha-D-mannosyl)5-beta-D-mannosyl-diacetylchitobiosyl-L-asparagine (protein) (B1) + mannose in the Golgi apparatus. MAR07316 (EC 3.2.1.113), encoded by MAN1A1 or MAN1C1 or MAN1B1 or MAN1A2. Closed in the default model.
- (alpha-D-mannosyl)7-beta-D-mannosyl-diacetylchitobiosyl-L-asparagine, isoform B (protein) + H2O -> (alpha-D-mannosyl)6-beta-D-mannosyl-diacetylchitobiosyl-L-asparagine (protein) (B2) + mannose in the Golgi apparatus. MAR07312 (EC 3.2.1.113), encoded by MAN1A1 or MAN1C1 or MAN1B1 or MAN1A2. Closed in the default model.
- H2O + PA6 -> 6-deoxy-L-galactose + de-Fuc form of PA6 in the extracellular. MAR07580 (EC 3.2.1.51), encoded by FUCA2 or FUCA1. Closed in the default model.
- H2O + PA6 -> 6-deoxy-L-galactose + de-Fuc form of PA6 in the lysosome. MAR07582 (EC 3.2.1.51), encoded by FUCA2 or FUCA1. Closed in the default model.
- de-Fuc form of PA6 + H2O -> [protein]-L-asparagine + de-Fuc form of PA6 (wo peptide linkage) in the lysosome. MAR07574 (EC 3.5.1.26), encoded by AGA.
- de-Fuc form of PA6 (wo peptide linkage) + H2O -> de-Fuc, GlcNAc removed PA6 (wo peptide linkage) + N-acetylglucosamine in the lysosome. MAR07575 (EC 3.2.1.96), encoded by ENGASE. Closed in the default model.
- de-Fuc, GlcNAc removed PA6 (wo peptide linkage) + 2 H2O -> l2n2m2mn + 2 N-acetylneuraminate in the lysosome. MAR07576 (EC 3.4.16.5, 3.2.1.18, 3.2.1.23), encoded by CTSA or NEU2 or NEU3 or GLB1 or NEU4 or NEU1. Closed in the default model.
- 2 H2O + l2n2m2mn -> 2 galactose + n2m2mn in the lysosome. MAR07577 (EC 3.1.6.4, 3.2.1.18, 3.2.1.23, 3.4.16.5), encoded by CTSA and GALNS and GLB1 and NEU1. Closed in the default model.
- 2 H2O + n2m2mn -> (alpha-D-mannosyl)2-beta-D-mannosyl-N-acetylglucosamine + 2 N-acetylglucosamine in the lysosome. MAR07578 (EC 3.2.1.52), encoded by HEXB or HEXD or HEXA. Closed in the default model.
- (alpha-D-mannosyl)2-beta-D-mannosyl-N-acetylglucosamine + 2 H2O -> beta-1,4-mannose-N-acetylglucosamine + 2 mannose in the lysosome. MAR07428 (EC 3.2.1.24), encoded by MAN2B2 or MAN2B1 or MAN2C1.
- beta-1,4-mannose-N-acetylglucosamine + H2O -> mannose + N-acetylglucosamine in the lysosome. MAR07429 (EC 3.2.1.25), encoded by MANBA.
- H2O + n2m2nmasn -> [protein]-L-asparagine + n2m2nm in the lysosome. MAR07585 (EC 3.5.1.26), encoded by AGA.
- H2O + n2m2nm -> n2m2nmn + N-acetylglucosamine in the lysosome. MAR07586, encoded by ENGASE.
- 3 H2O + n2m2nmn -> (alpha-D-mannosyl)2-beta-D-mannosyl-N-acetylglucosamine + 3 N-acetylglucosamine in the lysosome. MAR07587 (EC 3.2.1.52), encoded by HEXB or HEXD or HEXA.
- PPi + trans,trans,cis-geranyl-geranyl-pp <-> dimethylallyl-PP + farnesyl-PP in the cytosol. MAR01532 (EC 2.5.1.10), encoded by GGPS1 or FDPS. PMID 9741684, 9054372.
- farnesyl-PP + isopentenyl-pPP -> PPi + trans,trans,cis-geranyl-geranyl-pp in the cytosol. Farnesyltranstransferase (Trans, Trans, Cis-Geranylgeranyl Diphosphate-Generating) (EC 6.3.2.17), no gene assigned.
- 16 isopentenyl-pPP + trans,trans,cis-geranyl-geranyl-pp -> dehydrodolichol-diphosphate + 16 PPi in the cytosol. MAR07254 (EC 2.5.1.87), encoded by DHDDS. Closed in the default model.
- dehydrodolichol-diphosphate + H2O -> dehydrodolichol-phosphate + H+ + Pi in the cytosol. MAR07258, no gene assigned. Closed in the default model.
- dehydrodolichol-phosphate + H2O -> dehydrodolichol + Pi in the cytosol. MAR07259, no gene assigned. Closed in the default model.
- dehydrodolichol + H+ + NADPH -> dolichol + NADP+ in the cytosol. MAR07260, no gene assigned. Closed in the default model.

Genes: GGPS1, FDPS, DHDDS, ALG10, DOLK, DPAGT1, ALG13, ALG14, ALG1, ALG2, ALG11, DPM1, DPM2, DPM3, ALG12, ALG3, ALG9, ALG5, ALG6, ALG8, ALG10B, RPN2, DAD1, STT3A, RPN1, DDOST, TUSC3, STT3B, MOGS, GANAB, MAN1A1, MAN1C1, MAN1B1, MAN1A2, MGAT1, MAN2A1, MAN2A2, MGAT2, MGAT3, MGAT4A, MGAT4B, MGAT4C, MGAT5, FUT8, B4GALT1, B4GALT2, B4GALT5, B4GALT3, ST6GAL1, ST6GAL2, MAN2B2, MAN2B1, MAN2C1, MANBA, AGA, ENGASE, CTSA, NEU2, NEU3, GLB1, NEU4, NEU1, GALNS, HEXB, HEXD, HEXA, FUCA2, FUCA1, DOLPP1

Subsystem: N-glycan metabolism